Xylene degradation in an organism or community that the file does not name
Subsystem of KEGGMatrix (TheMEMOLab/SalmonMicrobialGenomeAtlas_SMGA), a genome-scale metabolic model of an organism or community that the file does not name. It holds 35 reactions.
The model file names no subsystems; reactions are grouped by the subsystem or pathway that their identifiers have in BiGG, VMH, KEGG or MetaCyc, so a group may be only a fragment of its pathway.

- O2 + H+ + NADH + p-Cymene ⇌ H2O + NAD+ + p-Cumic alcohol in the cytosol. rxn03578, no gene assigned.
- NAD+ + p-Cumic alcohol ⇌ H+ + NADH + Cuminaldehyde in the cytosol. p-Cumic alcohol:NAD+ oxidoreductase, no gene assigned.
- H2O + NAD+ + Cuminaldehyde ⇌ H+ + NADH + p-Cumate in the cytosol. Aromatic aldehyde:NADP+ oxidoreductase (ATP-forming), no gene assigned.
- O2 + H+ + NADH + p-Cumate ⇌ NAD+ + cis-2,3-Dihydroxy-2,3-dihydro-p-cumate in the cytosol. rxn03561, no gene assigned.
- NAD+ + cis-2,3-Dihydroxy-2,3-dihydro-p-cumate ⇌ H+ + NADH + 2,3-Dihydroxy-p-cumate in the cytosol. cis-2,3-dihydroxy-2,3-dihydro-p-cumate:NAD+ oxidoreductase, no gene assigned.
- O2 + 2,3-Dihydroxy-p-cumate ⇌ 2-Hydroxy-3-carboxy-6-oxo-7-methylocta-2,4-dienoate in the cytosol. rxn03562, no gene assigned.
- 2-Hydroxy-3-carboxy-6-oxo-7-methylocta-2,4-dienoate ⇌ CO2 + 2-Hydroxy-6-oxo-7-methylocta-2,4-dienoate in the cytosol. 2-Hydroxy-3-carboxy-6-oxo-7-methylocta-2,4-dienoate carboxy-lyase, no gene assigned.
- H2O + 2-Hydroxy-6-oxo-7-methylocta-2,4-dienoate ⇌ 2-Oxopent-4-enoate + Isobutyrate in the cytosol. 2-Hydroxy-6-oxo-7-methylocta-2,4-dienoate acylhydrolase, no gene assigned.
- ac + 2-Oxopent-4-enoate ⇌ H2O + 2-Hydroxy-6-oxo-hept-2,4-dienoate in the cytosol. 2-hydroxymuconic semi-aldehyde (m-xylene), no gene assigned.
- O2 + 3-Methylcatechol ⇌ 2-Hydroxy-6-oxo-hept-2,4-dienoate in the cytosol. 3-Methylcatechol:oxygen 2,3-oxidoreductase(decyclizing), no gene assigned.
- O2 + H+ + NADH + p-Xylene ⇌ H2O + NAD+ + 4-Tolylcarbinol in the cytosol. toluene monooxygenase (pWW0), no gene assigned.
- NAD+ + 4-Tolylcarbinol ⇌ H+ + NADH + p-Tolualdehyde in the cytosol. 4-Methylbenzyl alcohol:NAD+ oxidoreductase, no gene assigned.
- H2O + NADP+ + p-Tolualdehyde ⇌ H+ + NADPH + Toluate in the cytosol. p-Methylbenzaldehyde:NADP+ oxidoreductase, no gene assigned.
- O2 + H+ + NADH + Toluate ⇌ NAD+ + 4-Methylcyclohexa-3,5-diene-1,2-cis-diol-1-carboxylic acid in the cytosol. benzoate 1,2-dioxygenase, no gene assigned.
- O2 + H+ + NADPH + Toluate ⇌ NADP+ + 4-Methylcyclohexa-3,5-diene-1,2-cis-diol-1-carboxylic acid in the cytosol. rxn03603, no gene assigned.
- NAD+ + 4-Methylcyclohexa-3,5-diene-1,2-cis-diol-1-carboxylic acid ⇌ CO2 + H+ + NADH + 4-Methylcatechol in the cytosol. cis-1,2-Dihydroxy-4-methylcyclohexa-3,5-diene-1-carboxylate:NAD+, no gene assigned.
- NADP+ + 4-Methylcyclohexa-3,5-diene-1,2-cis-diol-1-carboxylic acid ⇌ CO2 + H+ + NADPH + 4-Methylcatechol in the cytosol. cis-1,2-Dihydroxy-4-methylcyclohexa-3,5-diene-1-carboxylate:NADP+, no gene assigned.
- O2 + 4-Methylcatechol ⇌ 2-Hydroxy-5-methyl-cis,cis-muconic semialdehyde in the cytosol. 4-Methylcatechol:oxygen 2,3-oxidoreductase(decyclizing), no gene assigned.
- H2O + NAD+ + 2-Hydroxy-5-methyl-cis,cis-muconic semialdehyde ⇌ H+ + NADH + 2-Hydroxy-5-methyl-cis,cis-muconate in the cytosol. 2-Hydroxymuconate semialdehyde, no gene assigned.
- 2-Hydroxy-5-methyl-cis,cis-muconate ⇌ 2-Oxo-5-methyl-cis-muconate in the cytosol. 2-Hydroxy-5-methyl-cis,cis-muconate 2-Oxo-5-methyl-cis-muconate, no gene assigned.
- 2-Oxo-5-methyl-cis-muconate ⇌ CO2 + 2-Hydroxy-cis-hex-2,4-dienoate in the cytosol. 2-Oxo-5-methyl-cis-muconate carboxy-lyase, no gene assigned.
- H2O + 2-Hydroxy-cis-hex-2,4-dienoate ⇌ 4-Hydroxy-2-oxohexanoate in the cytosol. 4-Hydroxy-2-oxohexanoate hydro-lyase, no gene assigned.
- pyr + ppal ⇌ 4-Hydroxy-2-oxohexanoate in the cytosol. 4-hydroxy-2-oxopentanoate aldolase(p-xylene), no gene assigned.
- H2O + 2-Hydroxy-5-methyl-cis,cis-muconic semialdehyde ⇌ for + 2-Hydroxy-cis-hex-2,4-dienoate in the cytosol. 2-Hydroxy-5-methyl-cis,cis-muconic-semialdehyde formylhydrolase, no gene assigned.
- O2 + H+ + NADH + o-Xylene ⇌ H2O + NAD+ + 2-Methylbenzyl alcohol in the cytosol. rxn03742, no gene assigned.
- NAD+ + 2-Methylbenzyl alcohol ⇌ H+ + NADH + o-Tolualdehyde in the cytosol. rxn03650, no gene assigned.
- H2O + NADP+ + o-Tolualdehyde ⇌ H+ + NADPH + o-Toluate in the cytosol. rxn03934, no gene assigned.
- O2 + H+ + NADH + o-Toluate ⇌ NAD+ + 1,2-Dihydroxy-6-methylcyclohexa-3,5-dienecarboxylate in the cytosol. rxn03728, no gene assigned.
- NAD+ + 1,2-Dihydroxy-6-methylcyclohexa-3,5-dienecarboxylate ⇌ CO2 + H+ + NADH + 3-Methylcatechol in the cytosol. 1,2-Dihydroxy-6-methylcyclohexa-3,5-dienecarboxylate:NAD+, no gene assigned.
- NAD+ + 1,2-Dihydroxy-3-methylcyclohexa-3,5-dienecarboxylate ⇌ CO2 + H+ + NADH + 3-Methylcatechol in the cytosol. 1,6-dihydroxy-5-methylcyclohexa-2,4-dienecarboxylate:NAD+, no gene assigned.
- O2 + H+ + NADH + m-Xylene ⇌ H2O + NAD+ + 3-methylbenzylalcohol in the cytosol. toluene monooxygenase (pWW0), no gene assigned.
- NAD+ + 3-methylbenzylalcohol ⇌ H+ + NADH + m-Tolualdehyde in the cytosol. Benzyl alcohol dehydrogenase, no gene assigned.
- H2O + NADP+ + m-Tolualdehyde ⇌ H+ + NADPH + m-toluate in the cytosol. rxn03935, no gene assigned.
- O2 + H+ + NADH + m-toluate ⇌ NAD+ + 1,2-Dihydroxy-3-methylcyclohexa-3,5-dienecarboxylate in the cytosol. benzoate 1,2-dioxygenase, no gene assigned.
- NAD+ + ppal + CoA ⇌ H+ + NADH + Propanoyl-CoA in the cytosol. methylmalonate-semialdehyde dehydrogenase (propanol), no gene assigned.